# Cardiolipin Biosynthesis CL(16:0/18:1(9Z)/14:0/20:5(5Z,8Z,11Z,14Z,17Z)) (SMP0206179)

Organism: Homo sapiens
Category: Metabolite Pathway / Metabolic

## Summary
Cardiolipin (CL) is an important component of the inner mitochondrial membrane where it constitutes about 20% of the total lipid composition. It is essential for the optimal function of numerous enzymes that are involved in mitochondrial energy metabolism (Wikipedia). Cardiolipin biosynthesis occurs mainly in the mitochondria, but there also exists an alternative synthesis route for CDP-diacylglycerol that takes place in the endoplasmic reticulum. This second route may supplement this pathway. All membrane-localized enzymes are coloured dark green in the image. First, dihydroxyacetone phosphate (or glycerone phosphate) from glycolysis is used by the cytosolic enzyme glycerol-3-phosphate dehydrogenase [NAD(+)] to synthesize sn-glycerol 3-phosphate. Second, the mitochondrial outer membrane enzyme glycerol-3-phosphate acyltransferase esterifies an acyl-group to the sn-1 position of sn-glycerol 3-phosphate to form 1-acyl-sn-glycerol 3-phosphate (lysophosphatidic acid or LPA). Third, the enzyme 1-acyl-sn-glycerol-3-phosphate acyltransferase converts LPA into phosphatidic acid (PA or 1,2-diacyl-sn-glycerol 3-phosphate) by esterifying an acyl-group to the sn-2 position of the glycerol backbone. PA is then transferred to the inner mitochondrial membrane to continue cardiolipin synthesis. Fourth, magnesium-dependent phosphatidate cytidylyltransferase catalyzes the conversion of PA into CDP-diacylglycerol. Fifth, CDP-diacylglycerol--glycerol-3-phosphate 3-phosphatidyltransferase synthesizes phosphatidylglycerophosphate (PGP). Sixth, phosphatidylglycerophosphatase and protein-tyrosine phosphatase dephosphorylates PGP to form phosphatidylglycerol (PG). Last, cardiolipin synthase catalyzes the synthesis of cardiolipin by transferring a phosphatidyl group from a second CDP-diacylglycerol to PG. It requires a divalent metal cation cofactor.

## Proteins
Glycerol-3-phosphate dehydrogenase [NAD(+)], cytoplasmic (GPD1, P21695); 1-Acyl-sn-glycerol-3-phosphate acyltransferase epsilon (AGPAT5, Q9NUQ2); Phosphatidate cytidylyltransferase 2 (CDS2, O95674); CDP-diacylglycerol--glycerol-3-phosphate 3-phosphatidyltransferase, mitochondrial (PGS1, Q32NB8); Phosphatidylglycerophosphatase and protein-tyrosine phosphatase 1 (PTPMT1, Q8WUK0); Cardiolipin synthase (CRLS1, Q9UJA2); Glycerol-3-phosphate acyltransferase

## Genes in the diagram
GPAM

## Metabolites
CDP-DG(14:0/20:5(5Z,8Z,11Z,14Z,17Z)); CDP-DG(16:0/18:1(9Z)); Coenzyme A; Cytidine monophosphate; Cytidine triphosphate; Dihydroxyacetone phosphate; Glycerol 3-phosphate; Hydrogen Ion; LysoPA(16:0/0:0); NAD; NADH; Oleoyl-CoA; PA(16:0/18:1(9Z)); PG(16:0/16:0); PGP(16:0/18:1(9Z)); Phosphate; Pyrophosphate; Water

## Reactions among these elements
1. Dihydroxyacetone phosphate + NADH => Glycerol 3-phosphate + NAD; catalyst: Glycerol-3-phosphate dehydrogenase [NAD(+)], cytoplasmic (GPD1)
2. LysoPA(16:0/0:0) + Oleoyl-CoA => PA(16:0/18:1(9Z)) + Coenzyme A; catalyst: 1-Acyl-sn-glycerol-3-phosphate acyltransferase epsilon (AGPAT5)
3. Cytidine triphosphate + PA(16:0/18:1(9Z)) => Pyrophosphate + CDP-DG(16:0/18:1(9Z)); catalyst: Phosphatidate cytidylyltransferase 2 (CDS2)
4. CDP-DG(16:0/18:1(9Z)) + Glycerol 3-phosphate => PGP(16:0/18:1(9Z)) + Cytidine monophosphate; catalyst: CDP-diacylglycerol--glycerol-3-phosphate 3-phosphatidyltransferase, mitochondrial (PGS1)

## References
PMID 16678169, PMID 21173190, PMID 22409430, PMID 18238778, PMID 24549054, PMID 7772607, PMID 14702039, PMID 17974005